Tyrosine metabolism in Pseudomonas putida KT2440
Subsystem of m9-EX_glc_e7.44-controlContext_Model (extrevaro/e-merlin), a genome-scale metabolic model of Pseudomonas putida KT2440. It holds 5 reactions and 5 genes.
The model file names no subsystems; reactions are grouped by the subsystem or pathway that their identifiers have in BiGG, VMH, KEGG or MetaCyc, so a group may be only a fragment of its pathway.

1. 4 Hydroxyphenylpyruvateoxygen oxidoreductase (34HPPOR), EC 1.13.11.27
   3-(4-Hydroxyphenyl)pyruvate + O2 => CO2 + Homogentisate C8H7O4  (cytosol)
   Genes: PP_3433

2. Homogentisateoxygen 1 2 oxidoreductase  decyclizing (HGNTOR), EC 1.13.11.5
   Homogentisate C8H7O4 + O2 => 4 Maleylacetoacetate C8H6O6 + H+  (cytosol)
   Genes: PP_4621

3. Maleylacetoacetate isomerase (MACACI), EC 5.2.1.2
   4 Maleylacetoacetate C8H6O6 => 4 Fumarylacetoacetate C8H6O6  (cytosol)
   Genes: PP_4619

4. Fumarylacetoacetase (FUMAC), EC 3.7.1.2
   4 Fumarylacetoacetate C8H6O6 + H2O => Acetoacetate + Fumarate + H+  (cytosol)
   Genes: PP_4620

5. 3-Hydroxy-L-tyrosine carboxy-lyase (3HLYTCL), EC 4.1.1.28
   3,4-Dihydroxy-L-phenylalanine + H+ => CO2 + Dopamine  (cytosol)
   Genes: PP_2552

Genes: PP_3433, PP_4620, PP_4621, PP_4619, PP_2552